One subsystem of bin_197 (David-Lee86/min-com-choc), a genome-scale metabolic model of an organism or community that the file does not name: 5 reactions and 8 genes.

- UDP-α-D-glucose <-> UDP-α-D-galactose in the cytosol. UDPglucose 4-epimerase, encoded by (bin_197_contig5_105279_106274_+) or (bin_197_contig2_730890_731894_+).
- β-D-galactopyranose -> α-D-galactopyranose in the cytosol. D-galactose 1-epimerase, encoded by (bin_197_contig5_224537_225586_-) or (bin_197_contig2_720822_721856_+).
- α-D-galactopyranose + ATP -> H+ + α-D-galactose 1-phosphate + ADP in the cytosol. ATP:D-galactose 1-phosphotransferase, encoded by bin_197_contig2_729662_730825_+.
- UDP-α-D-glucose + α-D-galactose 1-phosphate -> UDP-α-D-galactose + α-D-glucopyranose 1-phosphate in the cytosol. UDPglucose:alpha-D-galactose-1-phosphate uridylyltransferase, encoded by bin_197_contig2_731894_733357_+.
- α-D-glucopyranose 1-phosphate <-> D-glucopyranose 6-phosphate in the cytosol. alpha-D-Glucose 1-phosphate 1,6-phosphomutase, encoded by (bin_197_contig5_153075_154577_+) or (bin_197_contig5_152842_153030_+).

Genes: bin_197_contig5_153075_154577_+, bin_197_contig5_152842_153030_+, bin_197_contig2_731894_733357_+, bin_197_contig5_105279_106274_+, bin_197_contig2_730890_731894_+, bin_197_contig2_729662_730825_+, bin_197_contig5_224537_225586_-, bin_197_contig2_720822_721856_+

Subsystem: D-galactose degradation I (Leloir pathway)